KBase model GCF_000014585.1: Starch and sucrose metabolism
Organism: Synechococcus sp. CC9311
6 reactions and 3 genes.
The model file names no subsystems; reactions are grouped by the subsystem or pathway that their identifiers have in BiGG, VMH, KEGG or MetaCyc, so a group may be only a fragment of its pathway.

- Maltose <-> TRHL in the cytosol. Maltose alpha-D-glucosylmutase (EC 5.4.99.16), encoded by SYNC_RS02720.
- ATP + Glucose-1-phosphate <-> PPi + ADPglucose in the cytosol. ATP:alpha-D-glucose-1-phosphate adenylyltransferase (EC 2.7.7.27), encoded by SYNC_RS07820.
- Maltose + Amylotriose <-> D-Glucose + Maltotetraose in the cytosol. Amylomaltase (maltotriose) (EC 2.4.1.25, 2.4.1.8, 3.2.1.20), encoded by SYNC_RS04755.
- Maltose + Maltotetraose <-> D-Glucose + Maltopentaose in the cytosol. Amylomaltase (maltotetraose) (EC 2.4.1.25, 2.4.1.8, 3.2.1.20), encoded by SYNC_RS04755.
- Maltose + Maltopentaose <-> D-Glucose + Maltohexaose in the cytosol. Amylomaltase (maltopentaose) (EC 2.4.1.25, 2.4.1.8, 3.2.1.20), encoded by SYNC_RS04755.
- D-Glucose + D-glucose-6-phosphate -> H2O + Trehalose 6-phosphate in the cytosol. alpha,alpha-Trehalose-6-phosphate phosphoglucohydrolase (EC 3.2.1.122, 3.2.1.93), no gene assigned.

Genes: SYNC_RS04755, SYNC_RS02720, SYNC_RS07820